A KEGG organism pathway
Organism: Porphyrobacter sp. HT-58-2 (Prokaryotes > Bacteria > Alphaproteobacteria > Porphyrobacter) (part 1 of 3)
The steps and any description are KEGG's general ones. This genome's genes are matched to them by orthology.

Reaction sequence 1:
(1) Pyruvate <=> (S)-2-Acetolactate. (S)-2-Acetolactate + CO2 <=> 2 Pyruvate (R00226, EC 2.2.1.6). Catalysed by acetolactate synthase I/II/III large subunit: CHX26_08615, ilvB (CHX26_10465), CHX26_13285; acetolactate synthase I/III small subunit: CHX26_10460.
(2) (S)-2-Acetolactate <=> 3-Hydroxy-3-methyl-2-oxobutanoic acid (R05071, EC 1.1.1.86). Catalysed by ketol-acid reductoisomerase: CHX26_10455.
(3) 3-Hydroxy-3-methyl-2-oxobutanoic acid <=> (R)-2,3-Dihydroxy-3-methylbutanoate. (R)-2,3-Dihydroxy-3-methylbutanoate + NADP+ <=> 3-Hydroxy-3-methyl-2-oxobutanoic acid + NADPH + H+ (R04440, EC 1.1.1.86). Catalysed by ketol-acid reductoisomerase: CHX26_10455.
* Alternative to steps 2-3: (S)-2-Acetolactate => (R)-2,3-Dihydroxy-3-methylbutanoate. (R)-2,3-Dihydroxy-3-methylbutanoate + NADP+ <=> (S)-2-Acetolactate + NADPH + H+ (R04439, EC 1.1.1.86). Catalysed by ketol-acid reductoisomerase: CHX26_10455.
(4) (R)-2,3-Dihydroxy-3-methylbutanoate <=> 3-Methyl-2-oxobutanoic acid. (R)-2,3-Dihydroxy-3-methylbutanoate <=> 3-Methyl-2-oxobutanoic acid + H2O (R04441, EC 4.2.1.9). Catalysed by dihydroxy-acid dehydratase: ilvD (CHX26_11640).
(5) 3-Methyl-2-oxobutanoic acid <=> L-Valine. L-Valine + 2-Oxoglutarate <=> 3-Methyl-2-oxobutanoic acid + L-Glutamate (R01214, EC 2.6.1.42). Catalysed by branched-chain amino acid aminotransferase: CHX26_12790.
(6) New starting compound: 2-Oxobutanoate <=> (S)-2-Aceto-2-hydroxybutanoate. Pyruvate + 2-Oxobutanoate <=> (S)-2-Aceto-2-hydroxybutanoate + CO2 (R08648, EC 2.2.1.6). Catalysed by acetolactate synthase I/II/III large subunit: CHX26_08615, ilvB, CHX26_13285; acetolactate synthase I/III small subunit: CHX26_10460.
(7) (S)-2-Aceto-2-hydroxybutanoate <=> (R)-3-Hydroxy-3-methyl-2-oxopentanoate (R05069, EC 1.1.1.86). Catalysed by ketol-acid reductoisomerase: CHX26_10455.
(8) (R)-3-Hydroxy-3-methyl-2-oxopentanoate <=> (R)-2,3-Dihydroxy-3-methylpentanoate. (R)-2,3-Dihydroxy-3-methylpentanoate + NADP+ <=> (R)-3-Hydroxy-3-methyl-2-oxopentanoate + NADPH + H+ (R05068, EC 1.1.1.86). Catalysed by ketol-acid reductoisomerase: CHX26_10455.
(9) (R)-2,3-Dihydroxy-3-methylpentanoate <=> (S)-3-Methyl-2-oxopentanoic acid. (R)-2,3-Dihydroxy-3-methylpentanoate <=> (S)-3-Methyl-2-oxopentanoic acid + H2O (R05070, EC 4.2.1.9). Catalysed by dihydroxy-acid dehydratase: ilvD.
(10) (S)-3-Methyl-2-oxopentanoic acid <=> L-Isoleucine. L-Isoleucine + 2-Oxoglutarate <=> (S)-3-Methyl-2-oxopentanoic acid + L-Glutamate (R02199, EC 2.6.1.42). Catalysed by branched-chain amino acid aminotransferase: CHX26_12790.

Reaction sequence 2:
(1) 5-Phospho-alpha-D-ribose 1-diphosphate <=> 1-(5-Phospho-D-ribosyl)-ATP. 1-(5-Phospho-D-ribosyl)-ATP + Diphosphate <=> ATP + 5-Phospho-alpha-D-ribose 1-diphosphate (R01071, EC 2.4.2.17). Catalysed by ATP phosphoribosyltransferase: CHX26_07735; ATP phosphoribosyltransferase regulatory subunit: CHX26_07255.
(2) 1-(5-Phospho-D-ribosyl)-ATP <=> Phosphoribosyl-AMP. 1-(5-Phospho-D-ribosyl)-ATP + H2O <=> Phosphoribosyl-AMP + Diphosphate (R04035, EC 3.6.1.31). Catalysed by phosphoribosyl-ATP pyrophosphohydrolase: CHX26_05795.
(3) Phosphoribosyl-AMP <=> 5-(5-Phospho-D-ribosylaminoformimino)-1-(5-phosphoribosyl)-imidazole-4-carboxamide. Phosphoribosyl-AMP + H2O <=> 5-(5-Phospho-D-ribosylaminoformimino)-1-(5-phosphoribosyl)-imidazole-4-carboxamide (R04037, EC 3.5.4.19). Catalysed by phosphoribosyl-AMP cyclohydrolase: CHX26_10800.
(4) 5-(5-Phospho-D-ribosylaminoformimino)-1-(5-phosphoribosyl)-imidazole-4-carboxamide <=> N-(5'-Phospho-D-1'-ribulosylformimino)-5-amino-1-(5''-phospho-D-ribosyl)-4-imidazolecarboxamide (R04640, EC 5.3.1.16). Catalysed by phosphoribosylformimino-5-aminoimidazole carboxamide ribotide isomerase: hisA (CHX26_05780).
(5) N-(5'-Phospho-D-1'-ribulosylformimino)-5-amino-1-(5''-phospho-D-ribosyl)-4-imidazolecarboxamide <=> D-erythro-1-(Imidazol-4-yl)glycerol 3-phosphate. N-(5'-Phospho-D-1'-ribulosylformimino)-5-amino-1-(5''-phospho-D-ribosyl)-4-imidazolecarboxamide + L-Glutamine <=> D-erythro-1-(Imidazol-4-yl)glycerol 3-phosphate + 1-(5'-Phosphoribosyl)-5-amino-4-imidazolecarboxamide + L-Glutamate (R04558, EC 4.3.2.10). Catalysed by imidazole glycerol-phosphate synthase subunit HisF: CHX26_05790; imidazole glycerol-phosphate synthase subunit HisH: hisH (CHX26_05775).
(6) D-erythro-1-(Imidazol-4-yl)glycerol 3-phosphate <=> 3-(Imidazol-4-yl)-2-oxopropyl phosphate. D-erythro-1-(Imidazol-4-yl)glycerol 3-phosphate <=> 3-(Imidazol-4-yl)-2-oxopropyl phosphate + H2O (R03457, EC 4.2.1.19). Catalysed by imidazoleglycerol-phosphate dehydratase: CHX26_05765.
(7) 3-(Imidazol-4-yl)-2-oxopropyl phosphate <=> L-Histidinol phosphate. L-Histidinol phosphate + 2-Oxoglutarate <=> 3-(Imidazol-4-yl)-2-oxopropyl phosphate + L-Glutamate (R03243, EC 2.6.1.9). Catalysed by histidinol-phosphate aminotransferase: CHX26_04005.
(8) L-Histidinol phosphate <=> L-Histidinol. L-Histidinol phosphate + H2O <=> L-Histidinol + Orthophosphate (R03013, EC 3.1.3.15). Catalysed by histidinol-phosphatase: hisN (CHX26_03545).
(9) L-Histidinol <=> L-Histidinal. L-Histidinol + NAD+ <=> L-Histidinal + NADH + H+ (R03012, EC 1.1.1.23). Catalysed by histidinol dehydrogenase: hisD (CHX26_07730).
(10) L-Histidinal <=> L-Histidine. L-Histidinal + H2O + NAD+ <=> L-Histidine + NADH + H+ (R01163, EC 1.1.1.23). Catalysed by histidinol dehydrogenase: hisD.

Reaction sequence 3:
(1) Chorismate <=> Anthranilate. Chorismate + Ammonia <=> Anthranilate + Pyruvate + H2O (R00985, EC 4.1.3.27). Catalysed by anthranilate synthase component I: trpE (CHX26_11275); anthranilate synthase component II: CHX26_11285. Alternatively: Chorismate + L-Glutamine <=> Anthranilate + Pyruvate + L-Glutamate (R00986, EC 4.1.3.27). Catalysed by anthranilate synthase component I: trpE; anthranilate synthase component II: CHX26_11285.
(2) Anthranilate <=> N-(5-Phospho-D-ribosyl)anthranilate. N-(5-Phospho-D-ribosyl)anthranilate + Diphosphate <=> Anthranilate + 5-Phospho-alpha-D-ribose 1-diphosphate (R01073, EC 2.4.2.18). Catalysed by anthranilate phosphoribosyltransferase: trpD (CHX26_11290).
(3) N-(5-Phospho-D-ribosyl)anthranilate <=> 1-(2-Carboxyphenylamino)-1-deoxy-D-ribulose 5-phosphate (R03509, EC 5.3.1.24). Catalysed by phosphoribosylanthranilate isomerase: CHX26_12215.
(4) 1-(2-Carboxyphenylamino)-1-deoxy-D-ribulose 5-phosphate <=> Indoleglycerol phosphate. 1-(2-Carboxyphenylamino)-1-deoxy-D-ribulose 5-phosphate <=> Indoleglycerol phosphate + CO2 + H2O (R03508, EC 4.1.1.48). Catalysed by indole-3-glycerol phosphate synthase: CHX26_11295.
(5) Indoleglycerol phosphate <=> L-Tryptophan. L-Serine + Indoleglycerol phosphate <=> L-Tryptophan + D-Glyceraldehyde 3-phosphate + H2O (R02722, EC 4.2.1.20). Catalysed by tryptophan synthase alpha chain: CHX26_12225; tryptophan synthase beta chain: trpB (CHX26_12220).

Reaction sequence 4:
(1) Acetyl-CoA + Oxaloacetate <=> Citrate. Citrate + CoA <=> Acetyl-CoA + H2O + Oxaloacetate (R00351, EC 2.3.3.1). Catalysed by citrate synthase: CHX26_05175, CHX26_11325.
(2) Citrate <=> cis-Aconitate. Citrate <=> cis-Aconitate + H2O (R01325, EC 4.2.1.3). Catalysed by aconitate hydratase: acnA (CHX26_04530).
(3) cis-Aconitate <=> Isocitrate. Isocitrate <=> cis-Aconitate + H2O (R01900, EC 4.2.1.3). Catalysed by aconitate hydratase: acnA.
(4) Isocitrate <=> Glyoxylate. Isocitrate <=> Succinate + Glyoxylate (R00479, EC 4.1.3.1). Catalysed by isocitrate/methylisocitrate lyase: CHX26_10285.
(5) Acetyl-CoA + Glyoxylate <=> (S)-Malate. (S)-Malate + CoA <=> Acetyl-CoA + H2O + Glyoxylate (R00472, EC 2.3.3.9). Catalysed by malate synthase: CHX26_13530.
(6) (S)-Malate <=> Oxaloacetate. (S)-Malate + NAD+ <=> Oxaloacetate + NADH + H+ (R00342, EC 1.1.1.37). Catalysed by malate dehydrogenase: mdh (CHX26_12485).

Reaction sequence 5:
(1) L-Aspartate <=> 4-Phospho-L-aspartate. ATP + L-Aspartate <=> ADP + 4-Phospho-L-aspartate (R00480, EC 2.7.2.4). Catalysed by aspartate kinase: CHX26_00430.
(2) 4-Phospho-L-aspartate <=> L-Aspartate 4-semialdehyde. L-Aspartate 4-semialdehyde + Orthophosphate + NADP+ <=> 4-Phospho-L-aspartate + NADPH + H+ (R02291, EC 1.2.1.11). Catalysed by aspartate-semialdehyde dehydrogenase: CHX26_12050.
(3) L-Aspartate 4-semialdehyde <=> L-Homoserine. L-Homoserine + NAD+ <=> L-Aspartate 4-semialdehyde + NADH + H+ (R01773, EC 1.1.1.3). Catalysed by homoserine dehydrogenase: CHX26_00835. Alternatively: L-Homoserine + NADP+ <=> L-Aspartate 4-semialdehyde + NADPH + H+ (R01775, EC 1.1.1.3). Catalysed by homoserine dehydrogenase: CHX26_00835.
(4) L-Homoserine <=> O-Phospho-L-homoserine. ATP + L-Homoserine <=> ADP + O-Phospho-L-homoserine (R01771, EC 2.7.1.39). Catalysed by homoserine kinase type II: thrB (CHX26_06795).
(5) O-Phospho-L-homoserine <=> L-Threonine. O-Phospho-L-homoserine + H2O <=> L-Threonine + Orthophosphate (R01466, EC 4.2.3.1). Catalysed by threonine synthase: CHX26_07890.

Reaction sequence 6:
(1) 3-Methyl-2-oxobutanoic acid + Acetyl-CoA <=> alpha-Isopropylmalate. alpha-Isopropylmalate + CoA <=> Acetyl-CoA + 3-Methyl-2-oxobutanoic acid + H2O (R01213, EC 2.3.3.13). Catalysed by 2-isopropylmalate synthase: leuA (CHX26_10435).
(2) alpha-Isopropylmalate <=> (2R,3S)-3-Isopropylmalate. alpha-Isopropylmalate <=> 2-Isopropylmaleate + H2O (R03968, EC 4.2.1.33). Catalysed by 3-isopropylmalate/(R)-2-methylmalate dehydratase large subunit: CHX26_05945, leuC (CHX26_14245); 3-isopropylmalate/(R)-2-methylmalate dehydratase small subunit: leuD (CHX26_05940), leuD (CHX26_14255). Then: (2R,3S)-3-Isopropylmalate <=> 2-Isopropylmaleate + H2O (R04001, EC 4.2.1.33). Catalysed by 3-isopropylmalate/(R)-2-methylmalate dehydratase large subunit: CHX26_05945, leuC; 3-isopropylmalate/(R)-2-methylmalate dehydratase small subunit: leuD.
(3) (2R,3S)-3-Isopropylmalate => 4-Methyl-2-oxopentanoate. (2R,3S)-3-Isopropylmalate + NAD+ <=> (2S)-2-Isopropyl-3-oxosuccinate + NADH + H+ (R04426, EC 1.1.1.85). Catalysed by 3-isopropylmalate dehydrogenase: leuB (CHX26_12755). Then: 4-Methyl-2-oxopentanoate + CO2 <=> (2S)-2-Isopropyl-3-oxosuccinate (R01652). Non-enzymatic.

Reaction sequence 7:
(1) beta-Carotene <=> Echinenone. beta-Carotene + 2 Reduced acceptor + 2 Oxygen <=> Echinenone + 2 Acceptor + 3 H2O (R05345, EC 1.14.99.63). Catalysed by beta-carotene/zeaxanthin 4-ketolase: CHX26_14210.
(2) Echinenone <=> Canthaxanthin. Echinenone + 2 Reduced acceptor + 2 Oxygen <=> Canthaxanthin + 2 Acceptor + 3 H2O (R07563, EC 1.14.99.63). Catalysed by beta-carotene/zeaxanthin 4-ketolase: CHX26_14210.
(3) Canthaxanthin <=> Phoenicoxanthin. Canthaxanthin + 2 Reduced ferredoxin + H+ + Oxygen <=> Phoenicoxanthin + 2 Oxidized ferredoxin + H2O (R07568, EC 1.14.15.24). Catalysed by beta-carotene 3-hydroxylase: CHX26_14205.
(4) Phoenicoxanthin <=> Astaxanthin. Phoenicoxanthin + 2 Reduced ferredoxin + H+ + Oxygen <=> Astaxanthin + 2 Oxidized ferredoxin + H2O (R07572, EC 1.14.15.24). Catalysed by beta-carotene 3-hydroxylase: CHX26_14205.

Reaction sequence 8:
(1) Lycopene <=> gamma-Carotene (R05341, EC 5.5.1.19). Catalysed by lycopene beta-cyclase: crtY (CHX26_05585).
(2) gamma-Carotene <=> beta-Carotene (R03824, EC 5.5.1.19). Catalysed by lycopene beta-cyclase: crtY.
(3) beta-Carotene <=> beta-Cryptoxanthin. beta-Carotene + 2 Reduced ferredoxin + H+ + Oxygen <=> beta-Cryptoxanthin + 2 Oxidized ferredoxin + H2O (R07558, EC 1.14.15.24). Catalysed by beta-carotene 3-hydroxylase: CHX26_14205.
(4) beta-Cryptoxanthin <=> Zeaxanthin. beta-Cryptoxanthin + 2 Reduced ferredoxin + H+ + Oxygen <=> Zeaxanthin + 2 Oxidized ferredoxin + H2O (R07559, EC 1.14.15.24). Catalysed by beta-carotene 3-hydroxylase: CHX26_14205.

Reaction sequence 9:
(1) Chorismate <=> Prephenate (R01715, EC 5.4.99.5). Catalysed by chorismate mutase: CHX26_08315.
(2) Prephenate <=> Phenylpyruvate. Prephenate <=> Phenylpyruvate + H2O + CO2 (R01373, EC 4.2.1.51). Catalysed by prephenate dehydratase: CHX26_04630.
(3) Phenylpyruvate <=> L-Phenylalanine. L-Phenylalanine + 2-Oxoglutarate <=> Phenylpyruvate + L-Glutamate (R00694, EC 2.6.1.57, 2.6.1.9). Catalysed by histidinol-phosphate aminotransferase: CHX26_04005; aromatic-amino-acid transaminase: CHX26_15435.

Reaction sequence 10:
(1) Chorismate <=> Prephenate. Reaction R01715 (CHX26_08315), as in step 1 of reaction sequence 9.
(2) Prephenate <=> L-Arogenate. Oxaloacetate + L-Arogenate <=> L-Aspartate + Prephenate (R01731, EC 2.6.1.57). Catalysed by aromatic-amino-acid transaminase: CHX26_15435.
(3) L-Arogenate <=> L-Tyrosine. L-Arogenate + NAD+ <=> L-Tyrosine + CO2 + NADH + H+ (R00732, EC 1.3.1.43). Catalysed by cyclohexadieny/prephenate dehydrogenase: CHX26_04000.

Reaction sequence 11:
(1) L-Serine <=> O-Acetyl-L-serine. L-Serine + Acetyl-CoA <=> O-Acetyl-L-serine + CoA (R00586, EC 2.3.1.30). Catalysed by serine O-acetyltransferase: CHX26_13450.
(2) O-Acetyl-L-serine + Hydrogen sulfide <=> L-Cysteine. O-Acetyl-L-serine + Hydrogen sulfide <=> L-Cysteine + Acetate (R00897, EC 2.5.1.47). Catalysed by cysteine synthase: CHX26_06985, cysK (CHX26_10820).

Reaction sequence 12 (genes listed for only part of it):
(1) GTP <=> 2,5-Diamino-6-(5-phospho-D-ribosylamino)pyrimidin-4(3H)-one. GTP + 4 H2O <=> Formate + 2,5-Diamino-6-(5-phospho-D-ribosylamino)pyrimidin-4(3H)-one + 2 Orthophosphate (R00425, EC 3.5.4.25). Catalysed by GTP cyclohydrolase II: ribA (CHX26_03275); 3,4-dihydroxy 2-butanone 4-phosphate synthase / GTP cyclohydrolase II: ribB (CHX26_10675).
(2) 2,5-Diamino-6-(5-phospho-D-ribosylamino)pyrimidin-4(3H)-one <=> 5-Amino-6-(5'-phosphoribosylamino)uracil. 2,5-Diamino-6-(5-phospho-D-ribosylamino)pyrimidin-4(3H)-one + H2O <=> 5-Amino-6-(5'-phosphoribosylamino)uracil + Ammonia (R03459, EC 3.5.4.26). Catalysed by diaminohydroxyphosphoribosylaminopyrimidine deaminase / 5-amino-6-(5-phosphoribosylamino)uracil reductase: ribD (CHX26_15420).
(3) 5-Amino-6-(5'-phosphoribosylamino)uracil <=> 5-Amino-6-(5'-phospho-D-ribitylamino)uracil. 5-Amino-6-(5'-phospho-D-ribitylamino)uracil + NADP+ <=> 5-Amino-6-(5'-phosphoribosylamino)uracil + NADPH + H+ (R03458, EC 1.1.1.193). Catalysed by diaminohydroxyphosphoribosylaminopyrimidine deaminase / 5-amino-6-(5-phosphoribosylamino)uracil reductase: ribD.
(4) 5-Amino-6-(5'-phospho-D-ribitylamino)uracil <=> 5-Amino-6-(1-D-ribitylamino)uracil. Reaction R07280. No gene is listed for this step.
(5) New starting compound: D-Ribulose 5-phosphate <=> L-3,4-Dihydroxybutan-2-one 4-phosphate. D-Ribulose 5-phosphate <=> L-3,4-Dihydroxybutan-2-one 4-phosphate + Formate (R07281, EC 4.1.99.12). Catalysed by 3,4-dihydroxy 2-butanone 4-phosphate synthase: ribB (CHX26_06460); 3,4-dihydroxy 2-butanone 4-phosphate synthase / GTP cyclohydrolase II: ribB.
(6) 5-Amino-6-(1-D-ribitylamino)uracil + L-3,4-Dihydroxybutan-2-one 4-phosphate <=> 6,7-Dimethyl-8-(D-ribityl)lumazine. 5-Amino-6-(1-D-ribitylamino)uracil + L-3,4-Dihydroxybutan-2-one 4-phosphate <=> 6,7-Dimethyl-8-(D-ribityl)lumazine + 2 H2O + Orthophosphate (R04457, EC 2.5.1.78). Catalysed by 6,7-dimethyl-8-ribityllumazine synthase: CHX26_10670.
(7) 6,7-Dimethyl-8-(D-ribityl)lumazine <=> Riboflavin. 2 6,7-Dimethyl-8-(D-ribityl)lumazine <=> Riboflavin + 5-Amino-6-(1-D-ribitylamino)uracil (R00066, EC 2.5.1.9). Catalysed by riboflavin synthase: CHX26_15425.
(8) Riboflavin <=> FMN. ATP + Riboflavin <=> ADP + FMN (R00549, EC 2.7.1.26). Catalysed by riboflavin kinase / FMN adenylyltransferase: ribF (CHX26_02015).
(9) FMN <=> FAD. ATP + FMN <=> Diphosphate + FAD (R00161, EC 2.7.7.2). Catalysed by riboflavin kinase / FMN adenylyltransferase: ribF.

Reaction sequence 13 (genes listed for only part of it):
(1) L-Glutamate <=> L-Glutamyl-tRNA(Glu). tRNA(Glu) + L-Glutamate + ATP <=> L-Glutamyl-tRNA(Glu) + Diphosphate + AMP (R05578, EC 6.1.1.17). Catalysed by glutamyl-tRNA synthetase: CHX26_00700, CHX26_11320.
(2) L-Glutamyl-tRNA(Glu) <=> (S)-4-Amino-5-oxopentanoate. Reaction R04109. No gene is listed for this step.
(3) (S)-4-Amino-5-oxopentanoate <=> 5-Aminolevulinate. Reaction R02272. No gene is listed for this step.
(4) 5-Aminolevulinate <=> Porphobilinogen. 2 5-Aminolevulinate <=> Porphobilinogen + 2 H2O (R00036, EC 4.2.1.24). Catalysed by porphobilinogen synthase: CHX26_02275.
(5) Porphobilinogen <=> Hydroxymethylbilane. 4 Porphobilinogen + H2O <=> Hydroxymethylbilane + 4 Ammonia (R00084, EC 2.5.1.61). Catalysed by hydroxymethylbilane synthase: CHX26_13720.
(6) Hydroxymethylbilane <=> Uroporphyrinogen III. Hydroxymethylbilane <=> Uroporphyrinogen III + H2O (R03165, EC 4.2.1.75). Catalysed by uroporphyrinogen-III synthase: CHX26_13715.
(7) Uroporphyrinogen III <=> Coproporphyrinogen III. Uroporphyrinogen III <=> Coproporphyrinogen III + 4 CO2 (R03197, EC 4.1.1.37). Catalysed by uroporphyrinogen decarboxylase: CHX26_02400.
(8) Coproporphyrinogen III <=> Protoporphyrinogen IX. Coproporphyrinogen III + Oxygen <=> Protoporphyrinogen IX + 2 CO2 + 2 H2O (R03220, EC 1.3.3.3). Catalysed by coproporphyrinogen III oxidase: CHX26_05875. Alternatively: Coproporphyrinogen III + 2 S-Adenosyl-L-methionine <=> Protoporphyrinogen IX + 2 CO2 + 2 L-Methionine + 2 5'-Deoxyadenosine (R06895, EC 1.3.98.3). Catalysed by oxygen-independent coproporphyrinogen III oxidase: CHX26_06615.
(9) Protoporphyrinogen IX => Protoporphyrin. Protoporphyrinogen IX + 3 Acceptor <=> Protoporphyrin + 3 Reduced acceptor (R12605, EC 1.3.99.-). Catalysed by protoporphyrinogen IX oxidase: CHX26_02395.
(10) Protoporphyrin <=> Heme. Protoporphyrin + Fe2+ <=> Heme + 2 H+ (R00310, EC 4.98.1.1). Catalysed by protoporphyrin/coproporphyrin ferrochelatase: CHX26_04070.

Reaction sequence 14 (genes listed for only part of it):
(1) D-Glyceraldehyde 3-phosphate + Pyruvate <=> 1-Deoxy-D-xylulose 5-phosphate. Pyruvate + D-Glyceraldehyde 3-phosphate <=> 1-Deoxy-D-xylulose 5-phosphate + CO2 (R05636, EC 2.2.1.7). Catalysed by 1-deoxy-D-xylulose-5-phosphate synthase: CHX26_02780.
(2) 1-Deoxy-D-xylulose 5-phosphate <=> 2-C-Methyl-D-erythritol 4-phosphate. 2-C-Methyl-D-erythritol 4-phosphate + NADP+ <=> 1-Deoxy-D-xylulose 5-phosphate + NADPH + H+ (R05688, EC 1.1.1.267). Catalysed by 1-deoxy-D-xylulose-5-phosphate reductoisomerase: CHX26_08500.
(3) 2-C-Methyl-D-erythritol 4-phosphate <=> 4-(Cytidine 5'-diphospho)-2-C-methyl-D-erythritol. 2-C-Methyl-D-erythritol 4-phosphate + CTP <=> 4-(Cytidine 5'-diphospho)-2-C-methyl-D-erythritol + Diphosphate (R05633, EC 2.7.7.60). Catalysed by 2-C-methyl-D-erythritol 4-phosphate cytidylyltransferase / 2-C-methyl-D-erythritol 2,4-cyclodiphosphate synthase: CHX26_11135.
(4) 4-(Cytidine 5'-diphospho)-2-C-methyl-D-erythritol <=> 2-Phospho-4-(cytidine 5'-diphospho)-2-C-methyl-D-erythritol. 4-(Cytidine 5'-diphospho)-2-C-methyl-D-erythritol + ATP <=> 2-Phospho-4-(cytidine 5'-diphospho)-2-C-methyl-D-erythritol + ADP (R05634, EC 2.7.1.148). Catalysed by 4-diphosphocytidyl-2-C-methyl-D-erythritol kinase: CHX26_11650.
(5) 2-Phospho-4-(cytidine 5'-diphospho)-2-C-methyl-D-erythritol <=> 2-C-Methyl-D-erythritol 2,4-cyclodiphosphate. 2-Phospho-4-(cytidine 5'-diphospho)-2-C-methyl-D-erythritol <=> 2-C-Methyl-D-erythritol 2,4-cyclodiphosphate + CMP (R05637, EC 4.6.1.12). Catalysed by 2-C-methyl-D-erythritol 4-phosphate cytidylyltransferase / 2-C-methyl-D-erythritol 2,4-cyclodiphosphate synthase: CHX26_11135.
(6) 2-C-Methyl-D-erythritol 2,4-cyclodiphosphate <=> 1-Hydroxy-2-methyl-2-butenyl 4-diphosphate. 2-C-Methyl-D-erythritol 2,4-cyclodiphosphate + 2 Reduced ferredoxin <=> 1-Hydroxy-2-methyl-2-butenyl 4-diphosphate + H2O + 2 Oxidized ferredoxin (R08689, EC 1.17.7.1). Catalysed by (E)-4-hydroxy-3-methylbut-2-enyl-diphosphate synthase: CHX26_04575. Alternatively: 1-Hydroxy-2-methyl-2-butenyl 4-diphosphate + H2O + Oxidized flavodoxin <=> 2-C-Methyl-D-erythritol 2,4-cyclodiphosphate + Reduced flavodoxin (R10859, EC 1.17.7.3). Catalysed by (E)-4-hydroxy-3-methylbut-2-enyl-diphosphate synthase: CHX26_04575.
(7) 1-Hydroxy-2-methyl-2-butenyl 4-diphosphate <=> Isopentenyl diphosphate. 1-Hydroxy-2-methyl-2-butenyl 4-diphosphate + 2 Reduced ferredoxin + 2 H+ <=> Isopentenyl diphosphate + 2 Oxidized ferredoxin + H2O (R05884, EC 1.17.7.4). Catalysed by 4-hydroxy-3-methylbut-2-en-1-yl diphosphate reductase: CHX26_06800.
(8) Isopentenyl diphosphate <=> Dimethylallyl diphosphate. Reaction R01123. No gene is listed for this step.

Reaction sequence 15 (genes listed for only part of it):
(1) L-Aspartate <=> 4-Phospho-L-aspartate. Reaction R00480 (CHX26_00430), as in step 1 of reaction sequence 5.
(2) 4-Phospho-L-aspartate <=> L-Aspartate 4-semialdehyde. Reaction R02291 (CHX26_12050), as in step 2 of reaction sequence 5.
(3) L-Aspartate 4-semialdehyde <=> (2S,4S)-4-Hydroxy-2,3,4,5-tetrahydrodipicolinate. L-Aspartate 4-semialdehyde + Pyruvate <=> (2S,4S)-4-Hydroxy-2,3,4,5-tetrahydrodipicolinate + H2O (R10147, EC 4.3.3.7). Catalysed by 4-hydroxy-tetrahydrodipicolinate synthase: CHX26_12350.
(4) (2S,4S)-4-Hydroxy-2,3,4,5-tetrahydrodipicolinate <=> 2,3,4,5-Tetrahydrodipicolinate. 2,3,4,5-Tetrahydrodipicolinate + NAD+ + H2O <=> (2S,4S)-4-Hydroxy-2,3,4,5-tetrahydrodipicolinate + NADH + H+ (R04198, EC 1.17.1.8). Catalysed by 4-hydroxy-tetrahydrodipicolinate reductase: CHX26_00030. Alternatively: 2,3,4,5-Tetrahydrodipicolinate + NADP+ + H2O <=> (2S,4S)-4-Hydroxy-2,3,4,5-tetrahydrodipicolinate + NADPH + H+ (R04199, EC 1.17.1.8). Catalysed by 4-hydroxy-tetrahydrodipicolinate reductase: CHX26_00030.
(5) 2,3,4,5-Tetrahydrodipicolinate <=> LL-2,6-Diaminoheptanedioate. Reaction R07613. No gene is listed for this step.
(6) LL-2,6-Diaminoheptanedioate <=> meso-2,6-Diaminoheptanedioate (R02735, EC 5.1.1.7). Catalysed by diaminopimelate epimerase: CHX26_08600.
(7) meso-2,6-Diaminoheptanedioate <=> L-Lysine. meso-2,6-Diaminoheptanedioate <=> L-Lysine + CO2 (R00451, EC 4.1.1.20). Catalysed by diaminopimelate decarboxylase: lysA (CHX26_07290).

Reaction sequence 16 (genes listed for only part of it):
(1) Phosphoenolpyruvate + D-Erythrose 4-phosphate <=> 2-Dehydro-3-deoxy-D-arabino-heptonate 7-phosphate. Phosphoenolpyruvate + D-Erythrose 4-phosphate + H2O <=> 2-Dehydro-3-deoxy-D-arabino-heptonate 7-phosphate + Orthophosphate (R01826, EC 2.5.1.54). Catalysed by 3-deoxy-7-phosphoheptulonate synthase: CHX26_13005.
(2) 2-Dehydro-3-deoxy-D-arabino-heptonate 7-phosphate <=> 3-Dehydroquinate. 2-Dehydro-3-deoxy-D-arabino-heptonate 7-phosphate <=> 3-Dehydroquinate + Orthophosphate (R03083, EC 4.2.3.4). Catalysed by 3-dehydroquinate synthase: CHX26_09950.
(3) 3-Dehydroquinate <=> 3-Dehydroshikimate. 3-Dehydroquinate <=> 3-Dehydroshikimate + H2O (R03084, EC 4.2.1.10). Catalysed by 3-dehydroquinate dehydratase II: CHX26_08165.
(4) 3-Dehydroshikimate <=> Shikimate. Reaction R02413. No gene is listed for this step.
(5) Shikimate <=> Shikimate 3-phosphate. ATP + Shikimate <=> ADP + Shikimate 3-phosphate (R02412, EC 2.7.1.71). Catalysed by shikimate kinase: CHX26_09955.
(6) Shikimate 3-phosphate <=> 5-O-(1-Carboxyvinyl)-3-phosphoshikimate. Phosphoenolpyruvate + Shikimate 3-phosphate <=> Orthophosphate + 5-O-(1-Carboxyvinyl)-3-phosphoshikimate (R03460, EC 2.5.1.19). Catalysed by 3-phosphoshikimate 1-carboxyvinyltransferase: aroA (CHX26_12110).
(7) 5-O-(1-Carboxyvinyl)-3-phosphoshikimate <=> Chorismate. 5-O-(1-Carboxyvinyl)-3-phosphoshikimate <=> Chorismate + Orthophosphate (R01714, EC 4.2.3.5). Catalysed by chorismate synthase: CHX26_04490.

Reaction sequence 17 (genes listed for only part of it):
(1) Chorismate <=> 4-Hydroxybenzoate. Reaction R01302. No gene is listed for this step.
(2) 4-Hydroxybenzoate + all-trans-Polyprenyl diphosphate <=> 4-Hydroxy-3-polyprenylbenzoate. all-trans-Polyprenyl diphosphate + 4-Hydroxybenzoate <=> 4-Hydroxy-3-polyprenylbenzoate + Diphosphate (R05000, EC 2.5.1.39). Catalysed by 4-hydroxybenzoate polyprenyltransferase: CHX26_08045.
(3) 4-Hydroxy-3-polyprenylbenzoate <=> 2-Polyprenylphenol. Reaction R04985. No gene is listed for this step.
(4) 2-Polyprenylphenol <=> 2-Polyprenyl-6-hydroxyphenol. Reaction R08768. No gene is listed for this step.
(5) 2-Polyprenyl-6-hydroxyphenol <=> 2-Polyprenyl-6-methoxyphenol. 2-Polyprenyl-6-hydroxyphenol + S-Adenosyl-L-methionine <=> 2-Polyprenyl-6-methoxyphenol + S-Adenosyl-L-homocysteine (R08769, EC 2.1.1.222). Catalysed by 2-polyprenyl-6-hydroxyphenyl methylase / 3-demethylubiquinone-9 3-methyltransferase: CHX26_00425.
(6) 2-Polyprenyl-6-methoxyphenol <=> 2-Methoxy-6-all-trans-polyprenyl-1,4-benzoquinol. 2-Polyprenyl-6-methoxyphenol + Oxygen <=> 2-Methoxy-6-all-trans-polyprenyl-1,4-benzoquinol + H2O (R12658, EC 1.14.13.-). Catalysed by 2-octaprenyl-6-methoxyphenol hydroxylase: CHX26_13705.
(7) 2-Methoxy-6-all-trans-polyprenyl-1,4-benzoquinol <=> 5-Methoxy-2-methyl-3-(all-trans-polyprenyl)benzene-1,4-diol. S-Adenosyl-L-methionine + 2-Methoxy-6-all-trans-polyprenyl-1,4-benzoquinol <=> S-Adenosyl-L-homocysteine + 5-Methoxy-2-methyl-3-(all-trans-polyprenyl)benzene-1,4-diol (R09737, EC 2.1.1.201). Catalysed by demethylmenaquinone methyltransferase / 2-methoxy-6-polyprenyl-1,4-benzoquinol methylase: ubiE (CHX26_15500).
(8) 5-Methoxy-2-methyl-3-(all-trans-polyprenyl)benzene-1,4-diol <=> 3-Demethylubiquinol. 5-Methoxy-2-methyl-3-(all-trans-polyprenyl)benzene-1,4-diol + Reduced acceptor + Oxygen <=> 3-Demethylubiquinol + Acceptor + H2O (R12067, EC 1.14.99.60). Catalysed by 3-demethoxyubiquinol 3-hydroxylase: CHX26_02160.
(9) 3-Demethylubiquinol <=> Ubiquinol. S-Adenosyl-L-methionine + 3-Demethylubiquinol <=> S-Adenosyl-L-homocysteine + Ubiquinol (R12657, EC 2.1.1.64). Catalysed by 2-polyprenyl-6-hydroxyphenyl methylase / 3-demethylubiquinone-9 3-methyltransferase: CHX26_00425.

Reaction sequence 18 (genes listed for only part of it):
(1) L-Glutamyl-tRNA(Glu) <=> (S)-4-Amino-5-oxopentanoate. Reaction R04109. No gene is listed for this step.
(2) (S)-4-Amino-5-oxopentanoate <=> 5-Aminolevulinate. Reaction R02272. No gene is listed for this step.
(3) 5-Aminolevulinate <=> Porphobilinogen. Reaction R00036 (CHX26_02275), as in step 4 of reaction sequence 13.
(4) Porphobilinogen <=> Hydroxymethylbilane. Reaction R00084 (CHX26_13720), as in step 5 of reaction sequence 13.
(5) Hydroxymethylbilane <=> Uroporphyrinogen III. Reaction R03165 (CHX26_13715), as in step 6 of reaction sequence 13.
(6) Uroporphyrinogen III <=> Precorrin 2. 2 S-Adenosyl-L-methionine + Uroporphyrinogen III <=> 2 S-Adenosyl-L-homocysteine + Precorrin 2 (R03194, EC 2.1.1.107). Catalysed by uroporphyrin-III C-methyltransferase / precorrin-2 dehydrogenase / sirohydrochlorin ferrochelatase: CHX26_07285; uroporphyrin-III C-methyltransferase: cobA (CHX26_07160).
(7) Precorrin 2 <=> Sirohydrochlorin. Precorrin 2 + NAD+ <=> Sirohydrochlorin + NADH + H+ (R03947, EC 1.3.1.76). Catalysed by uroporphyrin-III C-methyltransferase / precorrin-2 dehydrogenase / sirohydrochlorin ferrochelatase: CHX26_07285.
(8) Sirohydrochlorin <=> Siroheme. Siroheme + 2 H+ <=> Fe2+ + Sirohydrochlorin (R02864, EC 4.99.1.4). Catalysed by uroporphyrin-III C-methyltransferase / precorrin-2 dehydrogenase / sirohydrochlorin ferrochelatase: CHX26_07285.

Reaction sequence 19:
(1) Ammonia <=> L-Glutamine. ATP + L-Glutamate + Ammonia <=> ADP + Orthophosphate + L-Glutamine (R00253, EC 6.3.1.2). Catalysed by glutamine synthetase: glnA (CHX26_06910).
(2) L-Glutamine <=> Carbamoyl phosphate. 2 ATP + L-Glutamine + HCO3- + H2O <=> 2 ADP + Orthophosphate + L-Glutamate + Carbamoyl phosphate (R00575, EC 6.3.5.5). Catalysed by carbamoyl-phosphate synthase large subunit: CHX26_10620; carbamoyl-phosphate synthase small subunit: CHX26_10615.
(3) Carbamoyl phosphate <=> L-Citrulline. Carbamoyl phosphate + L-Ornithine <=> Orthophosphate + L-Citrulline (R01398, EC 2.1.3.3). Catalysed by ornithine carbamoyltransferase: argF (CHX26_01490).
(4) L-Citrulline <=> N-(L-Arginino)succinate. ATP + L-Citrulline + L-Aspartate <=> AMP + Diphosphate + N-(L-Arginino)succinate (R01954, EC 6.3.4.5). Catalysed by argininosuccinate synthase: CHX26_12420.

This pathway is Biosynthesis of secondary metabolites - Porphyrobacter sp. HT-58-2.
KEGG pathway phz01110
Class: Pathway map
